Folate biosynthesis in Ligilactobacillus agilis
Subsystem of Lactobacillus agilis strain UMNLA5 (Tjmoutinho/Lactobacillus), a genome-scale metabolic model of Ligilactobacillus agilis. It holds 4 reactions and 3 genes.
The model file names no subsystems; reactions are grouped by the subsystem or pathway that their identifiers have in BiGG, VMH, KEGG or MetaCyc, so a group may be only a fragment of its pathway.

1. 2-amino-4-hydroxy-6-hydroxymethyl-7,8-dihydropteridine-diphosphate:4-aminobenzoate 2-amino-4-hydroxydihydropteridine-6-methenyltransferase (rxn02201_c), EC 2.5.1.15
   ABEE + 2-Amino-4-hydroxy-6-hydroxymethyl-7-8-dihydropteridinediphosphate -> PPi + H+ + Dihydropteroate  (cytosol)
   Genes: 1601_._16_._peg_._1723 or 1601_._16_._peg_._1724

2. 2-amino-4-hydroxy-6-hydroxymethyl-7,8-dihydropteridine:4-aminobenzoate 2-amino-4-hydroxydihydropteridine-6-methenyltransferase (rxn02200_c), EC 2.5.1.15
   ABEE + 6-hydroxymethyl dihydropterin <-> H2O + Dihydropteroate  (cytosol)
   Genes: 1601_._16_._peg_._1723 or 1601_._16_._peg_._1724

3. 7,8-dihydropteroate:L-glutamate ligase (ADP-forming) (rxn01603_c), EC 6.3.2.12, 6.3.2.17
   ATP + L-Glutamate + Dihydropteroate -> ADP + Phosphate + H+ + Dihydrofolate  (cytosol)
   Genes: 1601_._16_._peg_._1071 and 1601_._16_._peg_._1071

4. Tetrahydrofolate:L-glutamate gamma-ligase (ADP-forming) (rxn00689_c), EC 6.3.2.17
   ATP + L-Glutamate + Tetrahydrofolate -> ADP + Phosphate + H+ + THF-L-glutamate  (cytosol)
   Genes: 1601_._16_._peg_._1071 and 1601_._16_._peg_._1071